338188.169 (emmamglass/ProbioticsAndWomensHealth): Peptidoglycan biosynthesis
Organism: Bacteroides finegoldii
6 reactions and 10 genes.
The model file names no subsystems; reactions are grouped by the subsystem or pathway that their identifiers have in BiGG, VMH, KEGG or MetaCyc, so a group may be only a fragment of its pathway.
Identifiers like boa:Bovatus_03769 are KEGG genes, often of other species, which seem to stand in for this genome's matching genes.

reaction | equation | compartment | EC | gene rule | PMID
rxn03140_c: Udp-N-Acetylmuramoyl-L-Alanyl-D-Glutamyl-L-Lysine:Alanyl-D-Alanine Ligase (Adp-Forming) | UDP-N-acetylmuramoyl-L-alanyl-D-glutamyl-L-lysine + ATP + Ala-Ala ⇌ UDP-N-acetylmuramoyl-L-alanyl-D-glutamyl-L-lysyl-D-alanyl-D-alanine + ADP + Phosphate + H+ | cytosol | 6.3.2.10 | boa:Bovatus_03769 or hmo:HM1_1592 or dsf:UWK_01734 or net:Neut_0908 or mmc:Mmcs_4665 | -
rxn03901_c: Undecaprenyl-diphosphate phosphohydrolase | Bactoprenyl diphosphate + H2O → Undecaprenylphosphate + Phosphate + 2 H+ | cytosol | 3.6.1.27 | boa:Bovatus_03295 or boa:Bovatus_01912 | -
rxn03903_c: Udpmurac(Oyl-L-Ala-D-Gamma-Glu-L-Lys-D-Ala-D-Ala):Undecaprenyl-Phosphate Phospho-N-Acetylmuramoyl-Pentapeptide-Transferase | UDPMurAc(oyl-L-Ala-D-gamma-Glu-L-Lys-D-Ala-D-Ala) + Undecaprenylphosphate ⇌ MurAc(oyl-L-Ala-D-gamma-Glu-L-Lys-D-Ala-D-Ala)-diphospho- undecaprenol + UMP | cytosol | 2.7.8.13 | bxy:BXY_27710 | -
rxn03904_c: Udp-N-Acetylmuramoyl-L-Alanyl-Gamma-D-Glutamyl-Meso-2,6-Diaminopimeloyl-D-Alanyl-D-Alanine:Undecaprenyl-Phosphate Phospho-N-Acetylmuramoyl-Pentapeptide-Transferase | Undecaprenylphosphate + UDP-N-acetylmuramoyl-L-alanyl-D-glutamyl-6-carboxy-L-lysyl-D-alanyl- D-alanine ⇌ Undecaprenyl-diphospho-N-acetylmuramoyl-L-alanyl-D-glutamyl-meso-2-6-diaminopimeloyl-D-alanyl-D-alanine + UMP | cytosol | 2.7.8.13 | bxy:BXY_27710 | -
rxn03408_c: Udp-N-Acetyl-D-Glucosamine:Undecaprenyl-Diphospho-N-Acetylmuramoyl-L-Alanyl-Gamma-D-Glutamyl-Meso-2,6-Diaminopimeloyl-D-Alanyl-D-Alanine 4-Beta-N-Acetylglucosaminlytransferase | Undecaprenyl-diphospho-N-acetylmuramoyl-L-alanyl-D-glutamyl-meso-2-6-diaminopimeloyl-D-alanyl-D-alanine + UDP-N-acetylglucosamine ⇌ Undecaprenyl-diphospho-N-acetylmuramoyl--N-acetylglucosamine-L-ala-D-glu-meso-2-6-diaminopimeloyl-D-ala-D-ala + UDP | cytosol | 2.4.1.227 | lxy:O159_16300 or boa:Bovatus_03583 | -
rxn03933_c: Udp-N-Acetyl-D-Glucosamine:N-Acetyl-Alpha-D-Muramyl(Oyl-L-Ala-Gamma-D-Glu-L-Lys-D-Ala-D-Ala)-Diphosphoundecaprenol 4-Beta-N-Acetylglucosaminlytransferase | UDP-N-acetylglucosamine + MurAc(oyl-L-Ala-D-gamma-Glu-L-Lys-D-Ala-D-Ala)-diphospho- undecaprenol ⇌ Undecaprenyl-diphospho-N-acetylmuramoyl-(N-acetylglucosamine)-L-alanyl-gamma-D-glutamyl-L-lysyl-D-alanyl-D-alanine + UDP | cytosol | 2.4.1.227 | lxy:O159_16300 or boa:Bovatus_03583 | -

Genes: boa:Bovatus_03769, hmo:HM1_1592, dsf:UWK_01734, net:Neut_0908, mmc:Mmcs_4665, boa:Bovatus_03295, boa:Bovatus_01912, bxy:BXY_27710, lxy:O159_16300, boa:Bovatus_03583